R_gnavus (DriesClose/Validation-PaRMMoSaHN): methylerythritol phosphate pathway I
Organism: an organism or community that the file does not name
13 reactions and 8 genes.

reaction | equation | compartment | EC | gene rule | PMID
rxn03907_c0: CTP: 2-C-Methyl-D-erythritol 4-phosphate cytidylyltransferase | CTP + 2-C-methyl-D-erythritol4-phosphate <-> PPi + 4--cytidine5-diphospho-2-C-methyl-D-erythritol | cytosol | 2.7.7.60 | BPNJPA_13285 | -
rxn03908_c0: ATP:4-(Cytidine 5'-diphospho)-2-C-methyl-D-erythritol 2-phosphotransferase | ATP + 4--cytidine5-diphospho-2-C-methyl-D-erythritol -> H+ + ADP + 2-phospho-4--cytidine5-diphospho-2-C-methyl-D-erythritol | cytosol | 2.7.1.148 | BPNJPA_02220 | -
rxn03910_c0: 2-Phospho-4-(cytidine 5'-diphospho)-2-C-methyl-D-erythritol CMP-lyase (cyclizing) | 2-phospho-4--cytidine5-diphospho-2-C-methyl-D-erythritol -> CMP + 2-C-methyl-D-erythritol2-4-cyclodiphosphate | cytosol | 4.6.1.12 | BPNJPA_09455 | -
rxn05293_c0: 2C-methyl-D-erythritol 2,4 cyclodiphosphate dehydratase | H+ + NADH + 2-C-methyl-D-erythritol2-4-cyclodiphosphate -> H2O + NAD + 1-Hydroxy-2-methyl-2-butenyl 4-diphosphate | cytosol | 1.17.7.3 | BPNJPA_09590 | -
rxn04113_c0: isopentenyl-diphosphate:NAD(P)+ oxidoreductase | H+ + NADPH + 1-Hydroxy-2-methyl-2-butenyl 4-diphosphate -> H2O + NADP + Isopentenyldiphosphate | cytosol | 1.17.7.4, 1.17.1.2 | BPNJPA_07155 | -
rxn00830_c0: Isopentenyl-diphosphate delta3-delta2-isomerase | Isopentenyldiphosphate <-> DMAPP | cytosol | 5.3.3.2 | - | -
rxn08352_c0: 1-hydroxy-2-methyl-2-(E)-butenyl 4-diphosphate reductase (dmpp) | H2O + NAD + DMAPP -> H+ + NADH + 1-Hydroxy-2-methyl-2-butenyl 4-diphosphate | cytosol | 1.17.7.4, 1.17.1.2 | BPNJPA_07155 | -
rxn04996_c0: dimethyallyl diphosphate:NADP+ oxidoreductase | H+ + NADPH + 1-Hydroxy-2-methyl-2-butenyl 4-diphosphate -> H2O + NADP + DMAPP | cytosol | 1.17.7.4, 1.17.1.2 | BPNJPA_07155 | -
rxn08756_c0: isopentenyl-diphosphate:NAD+ oxidoreductase | H+ + NADH + 1-Hydroxy-2-methyl-2-butenyl 4-diphosphate -> H2O + NAD + Isopentenyldiphosphate | cytosol | 1.17.7.4, 1.17.1.2 | BPNJPA_07155 | -
rxn26477_c0: (E)-4-hydroxy-3-methylbut-2-enyl-diphosphate synthase | 2 H+ + 2-C-methyl-D-erythritol2-4-cyclodiphosphate + 2 Reducedferredoxin -> H2O + 1-Hydroxy-2-methyl-2-butenyl 4-diphosphate + 2 Oxidizedferredoxin | cytosol | 1.17.7.3 | BPNJPA_09590 | -
rxn03909_c0: 1-Deoxy-D-xylulose-5-phosphate pyruvate-lyase (carboxylating) | H+ + Pyruvate + Glyceraldehyde3-phosphate -> CO2 + 1-deoxy-D-xylulose5-phosphate | cytosol | 2.2.1.7, 4.1.3.37 | BPNJPA_06715 or BPNJPA_15530 | -
rxn03958_c0: 1-Deoxy-D-xylulose-5-phosphate isomeroreductase | NADP + 2-C-methyl-D-erythritol4-phosphate <-> H+ + NADPH + 1-deoxy-D-xylulose5-phosphate | cytosol | 1.1.1.267 | BPNJPA_10630 | -
rxn13773_c0: Isopentenyl phosphate isomerase | Isopentenyl phosphate <-> DMAP | cytosol | 5.3.3.2 | - | -